Phenylalanine metabolism in Citrobacter freundii UCI 32
Subsystem of Citrobacter_freundii_UCI_32_SEED_model (linsalrob/Genotype-Phenotype-Modeling), a genome-scale metabolic model of Citrobacter freundii UCI 32. It holds 17 reactions and 17 genes.
The model file names no subsystems; reactions are grouped by the subsystem or pathway that their identifiers have in BiGG, VMH, KEGG or MetaCyc, so a group may be only a fragment of its pathway.

- ATP + PACT + CoA → Phenylacetyl-CoA + AMP + PPi in the cytosol_0. Phenylacetate:CoA ligase (EC 6.2.1.30), encoded by kb|g.212103.CDS.946.
- H+ + 3-Coumaric acid + NADH + O2 → 2,3-dihydroxicinnamic acid + H2O + NAD in the cytosol_0. 3-hydroxycinnamate hydroxylase (EC 1.14.13.-), encoded by kb|g.212103.CDS.41.
- NAD + cis-3-(3-Carboxyethenyl)-3,5-cyclohexadiene-1,2-diol ⇌ 2,3-dihydroxicinnamic acid + H+ + NADH in the cytosol_0. 2,3-dihydroxycinnamate dehydrogenase (EC 1.3.1.-), encoded by kb|g.212103.CDS.3460.
- 2,3-dihydroxicinnamic acid + O2 → H+ + 2-Hydroxy-6-ketononatrienedioate in the cytosol_0. 2,3-dihydroxycinnamate 1,2-dioxygenase (EC 1.13.11.16), encoded by kb|g.212103.CDS.190.
- H2O + 2-Hydroxy-6-ketononatrienedioate → H+ + Oxopent-4-enoate + Fumarate in the cytosol_0. 2-hydroxy-6-ketononotrienedioate hydrolase (EC 3.7.1.-), encoded by kb|g.212103.CDS.191.
- H2O + Oxopent-4-enoate → 4-Hydroxy-2-oxovalerate in the cytosol_0. 2-oxopent-4-enoate hydratase (EC 4.2.1.80), encoded by kb|g.212103.CDS.63.
- Pyruvate + Acetaldehyde ⇌ 4-Hydroxy-2-oxovalerate in the cytosol_0. 4-hydroxy-2-oxopentanoate pyruvate-lyase (EC 4.1.3.39), encoded by kb|g.212103.CDS.232.
- NAD + (3S)-3-Hydroxyadipyl-CoA ⇌ H+ + NADH + 3-Oxoadipyl-CoA in the cytosol_0. (S)-3-hydroxyacyl-CoA:NAD+ oxidoreductase (EC 1.1.1.35), encoded by unknown gene and (kb|g.212103.CDS.4153 or kb|g.212103.CDS.1972 or kb|g.212103.CDS.3737).
- H+ + NADH + O2 + Melilotate → H2O + NAD + 2,3-Dihydroxyphenylpropanoate in the cytosol_0. 3-(2-hydroxyphenyl)propanoate,NADH2:oxygen (EC 1.14.13.4), encoded by kb|g.212103.CDS.41.
- cis-3-(3-carboxyethyl)-3,5-cyclohexadiene-1,2-diol + NAD ⇌ H+ + NADH + 2,3-Dihydroxyphenylpropanoate in the cytosol_0. 2,3-dihydroxyphenylpropionate dehydrogenase (EC 1.3.1.-), encoded by kb|g.212103.CDS.3460.
- O2 + 2,3-Dihydroxyphenylpropanoate → H+ + 2-Hydroxy-6-oxonona-2,4-diene-1,9-dioate in the cytosol_0. 2,3-dihydroxypheylpropionate 1,2-dioxygenase (EC 1.13.11.16), encoded by kb|g.212103.CDS.190.
- H2O + 2-Hydroxy-6-oxonona-2,4-diene-1,9-dioate → H+ + Succinate + Oxopent-4-enoate in the cytosol_0. 2-hydroxy-6-ketonona-2,4-dienedioic acid hydrolase (EC 3.7.1.-), encoded by kb|g.212103.CDS.191.
- NAD + CoA + Acetaldehyde ⇌ H+ + NADH + Acetyl-CoA in the cytosol_0. acetaldehyde:NAD+ oxidoreductase (CoA-acetylating) (EC 1.2.1.10), encoded by kb|g.212103.CDS.2745.
- Dihydro-3-coumaric acid + H+ + NADH + O2 → H2O + NAD + 2,3-Dihydroxyphenylpropanoate in the cytosol_0. 3-(3-hydroxy-phenyl)propionate hydroxylase (EC 1.14.13.-), encoded by kb|g.212103.CDS.41.
- H+ + (E)-Cinnamate + NADH + O2 → NAD + cis-3-(3-Carboxyethenyl)-3,5-cyclohexadiene-1,2-diol in the cytosol_0. trans-Cinnamate,NADH:oxygen oxidoreductase (2,3-hydroxylating) (EC 1.14.12.19), encoded by kb|g.212103.CDS.3261 or kb|g.212103.CDS.3412.
- H+ + NADH + Phenylpropanoate + O2 → cis-3-(3-carboxyethyl)-3,5-cyclohexadiene-1,2-diol + NAD in the cytosol_0. 3-phenylpropanoate,NADH:oxygen oxidoreductase (2,3-hydroxylating) (EC 1.14.12.19), encoded by (kb|g.212103.CDS.3153 and kb|g.212103.CDS.3823) or kb|g.212103.CDS.3261 or kb|g.212103.CDS.3412.
- L-Phenylalanine + 2-Oxoglutarate ⇌ Phenylpyruvate + L-Glutamate in the cytosol_0. L-Phenylalanine:2-oxoglutarate aminotransferase (EC 2.6.1.58), encoded by kb|g.212103.CDS.814 or (kb|g.212103.CDS.2134 and unknown gene).